One subsystem of imIsor_annotated (weilandtd/flux-transfomer), a genome-scale metabolic model of an organism or community that the file does not name: 3 reactions.
The model file names no subsystems; reactions are grouped by the subsystem or pathway that their identifiers have in BiGG, VMH, KEGG or MetaCyc, so a group may be only a fragment of its pathway.

1. L-alanine transaminase, EC 2.6.1.2
   L-glutamate + pyruvate → 2-oxoglutarate + L-alanine  (mitochondrion)

2. Asparagine synthase (glutamine-hydrolysing), EC 6.3.5.4
   L-aspartate + ATP + L-glutamine + H2O → AMP + L-asparagine + L-glutamate + H+ + diphosphate  (cytosol)

3. Aspartate transaminase, EC 2.6.1.1
   2-oxoglutarate + L-aspartate ⇌ L-glutamate + oxaloacetate  (cytosol)

Subsystem: Alanine and Aspartate Metabolism